Path2Models BMID000000140349: Glycerolipid metabolism
Organism: Neisseria meningitidis (strain alpha14)
5 reactions and 11 genes.
The model assigns no subsystems; reactions are grouped by the KEGG pathway of their KEGG reaction, so a group may be only a fragment of its pathway. Arrows are two-way because the pipeline did not curate directions.

1. ATP:(R)-glycerate 3-phosphotransferase, EC 2.7.1.31
   H(+) + 3-phospho-D-glycerate + ADP <-> D-glycerate + ATP  (intracellular)
   Genes: NMO_1110 or MetaCyc_GJMX_1105_MONOMER
   KEGG R01514

2. acyl-CoA:1-acyl-sn-glycerol-3-phosphate 2-O-acyltransferase, EC 2.3.1.51
   a 1,2-diacylglycerol-3-phosphate + CoA <-> 1-acyl-sn-glycerol 3-phosphate + acyl-CoA  (intracellular)
   Genes: NMO_0133 or NMO_1135 or MetaCyc_GJMX_136_MONOMER or MetaCyc_GJMX_1129_MONOMER
   KEGG R02241

3. acyl-CoA:sn-glycerol-3-phosphate 1-O-acyltransferase, EC 2.3.1.15
   CoA + 1-acyl-sn-glycerol 3-phosphate <-> acyl-CoA + sn-glycerol 3-phosphate(2-)  (intracellular)
   Genes: NMO_0258 or NMO_0964 or MetaCyc_GJMX_261_MONOMER
   KEGG R00851

4. ATP:1,2-diacylglycerol 3-phosphotransferase, EC 2.7.1.107
   H(+) + a 1,2-diacylglycerol-3-phosphate + ADP <-> ATP + 1,2-diacyl-sn-glycerol  (intracellular)
   Genes: NMO_1368 or MetaCyc_GJMX_1356_MONOMER
   KEGG R02240

5. 1,2-diacyl-sn-glycerol 3-phosphate phosphohydrolase, EC 3.1.3.4, 3.1.3.81
   1,2-diacyl-sn-glycerol + phosphate <-> a 1,2-diacylglycerol-3-phosphate + H2O  (intracellular)
   Genes: NMO_1368
   KEGG R02239

Genes: NMO_1110, MetaCyc_GJMX_1105_MONOMER, NMO_0133, NMO_1135, MetaCyc_GJMX_136_MONOMER, MetaCyc_GJMX_1129_MONOMER, NMO_0258, NMO_0964, MetaCyc_GJMX_261_MONOMER, NMO_1368, MetaCyc_GJMX_1356_MONOMER